One subsystem of B_caccae (behzadk/ParaGEM), a genome-scale metabolic model of an organism or community that the file does not name: 4 reactions and 5 genes.
The model file names no subsystems; reactions are grouped by the subsystem or pathway that their identifiers have in BiGG, VMH, KEGG or MetaCyc, so a group may be only a fragment of its pathway.

1. Malic enzyme (NADP), EC 1.1.1.40
   L-Malate + Nicotinamide adenine dinucleotide phosphate => CO2 + Nicotinamide adenine dinucleotide phosphate - reduced + Pyruvate  (cytosol)
   Genes: EDM19219_1

2. Inorganic diphosphatase, EC 3.6.1.1
   H2O + Diphosphate => H+ + 2 Phosphate  (cytosol)
   Genes: EDM20991_1 or EDM21251_1 or EDM22059_1

3. Inorganic triphosphatase, EC 3.6.1.25
   H2O + Inorganic triphosphate => H+ + Phosphate + Diphosphate  (cytosol)
   Genes: EDM20991_1 or EDM22059_1

4. Phosphoenolpyruvate carboxykinase, EC 4.1.1.49
   ATP + Oxaloacetate => ADP + CO2 + Phosphoenolpyruvate  (cytosol)
   Genes: EDM21744_1

Subsystem: Anaplerotic Reactions